One subsystem of KBase model GCF_000968535.2, a genome-scale metabolic model of Methylotuvimicrobium alcaliphilum 20Z: 5 reactions and 8 genes.
The model file names no subsystems; reactions are grouped by the subsystem or pathway that their identifiers have in BiGG, VMH, KEGG or MetaCyc, so a group may be only a fragment of its pathway.

- S-Adenosyl-L-methionine + S + Dethiobiotin → L-Methionine + H+ + BIOT + 5'-Deoxyadenosine in the cytosol. Biotin synthase (EC 2.8.1.6), encoded by MEALZ_RS11375.
- NADH + H+ + 2-C-methyl-D-erythritol2-4-cyclodiphosphate → H2O + NAD + 1-Hydroxy-2-methyl-2-butenyl 4-diphosphate in the cytosol. 2C-methyl-D-erythritol 2,4 cyclodiphosphate dehydratase, encoded by MEALZ_RS08315.
- ATP + L-Tyrosine + L-Cysteine + 1-deoxy-D-xylulose5-phosphate → H2O + CO2 + PPi + AMP + L-Alanine + 2 H+ + 4-Methyl-5--2-phosphoethyl-thiazole + 4-Hydroxy-benzylalcohol in the cytosol. thiazole phosphate synthesis, encoded by MEALZ_RS09710 and MEALZ_RS05890 and MEALZ_RS06320 and MEALZ_RS00820 and MEALZ_RS13485.
- S-Adenosyl-L-methionine + 2 H+ + Cobalt-precorrin 2 ⇌ S-Adenosyl-homocysteine + Cobalt-precorrin 3 in the cytosol. Cobalt-precorrin-2 C(20)-methyltransferase (EC 2.1.1.151), encoded by MEALZ_RS07390.
- S-Adenosyl-L-methionine + 2-Demethylmenaquinone 8 → S-Adenosyl-homocysteine + H+ + Menaquinone 8 in the cytosol. S-adenosylmethione:2-demethylmenaquinone methyltransferase, no gene assigned.

Genes: MEALZ_RS11375, MEALZ_RS08315, MEALZ_RS09710, MEALZ_RS05890, MEALZ_RS06320, MEALZ_RS00820, MEALZ_RS13485, MEALZ_RS07390

Subsystem: Cofactor and Prosthetic Group Biosynthesis